2702.93 (emmamglass/bacterialvaginosis_interactions): Fatty acid biosynthesis
Organism: Gardnerella vaginalis
33 reactions and 6 genes.
The model file names no subsystems; reactions are grouped by the subsystem or pathway that their identifiers have in BiGG, VMH, KEGG or MetaCyc, so a group may be only a fragment of its pathway.
The model names genes by KEGG entries, such as sij:SCIP_0629. These are probably homologs, not this organism's own genes.

1. Acyl-Coenzyme A Ligase, EC 6.2.1.3
   Palmitate + ATP + CoA -> Palmitoyl-CoA + PPi + AMP + H+  (cytosol)
   Genes: sij:SCIP_0629 or pdo:PSDT_0775 or btp:D805_1107

2. 3-Oxo-Dodecanoyl-[Acyl-Carrier Protein] Reductase, EC 1.1.1.100, 2.3.1.85, 2.3.1.86
   D-3-Hydroxydodecanoyl-[acp] + NADP <-> 3-oxododecanoyl-acp + NADPH  (cytosol)
   Genes: bang:BBAG_0159 or dwd:DSCW_59070

3. 3-oxo-dodecanoyl-[acyl-carrier protein] synthase, EC 2.3.1.179, 2.3.1.180, 2.3.1.41
   Decanoyl-ACP + Malonyl-acyl-carrierprotein- <-> CO2 + 3-oxododecanoyl-acp + ACP  (cytosol)
   Genes: bang:BBAG_0159

4. 3-oxoacyl-[acyl-carrier-protein] synthase, EC 2.3.1.179, 2.3.1.180, 2.3.1.41
   Myristoyl-ACP + Malonyl-acyl-carrierprotein- <-> 3-oxohexadecanoyl-acp + CO2 + ACP  (cytosol)
   Genes: bang:BBAG_0159

5. (3R)-3-Hydroxypalmitoyl-[acyl-carrier-protein]:NADP+ oxidoreductase, EC 1.1.1.100, 2.3.1.85, 2.3.1.86
   R-3-hydroxypalmitoyl-acyl-carrierprotein- + NADP + 2 H+ <-> NADPH + 3-oxohexadecanoyl-acp  (cytosol)
   Genes: bang:BBAG_0159 or dwd:DSCW_59070

6. Acetoacetyl-[Acyl-Carrier Protein] Synthase, EC 2.3.1.179, 2.3.1.180, 2.3.1.41
   Acetyl-ACP + Malonyl-acyl-carrierprotein- <-> Acetoacetyl-ACP + CO2 + ACP  (cytosol)
   Genes: bang:BBAG_0159

7. (3R)-3-Hydroxybutanoyl-[acyl-carrier protein]:NADP+ oxidoreductase, EC 1.1.1.100, 2.3.1.85, 2.3.1.86
   (R)-3-Hydroxybutanoyl-[acyl-carrier protein] + NADP <-> NADPH + Acetoacetyl-ACP  (cytosol)
   Genes: bang:BBAG_0159 or dwd:DSCW_59070

8. 3-Oxoacyl-[Acyl-Carrier-Protein] Synthase Homolog, EC 2.3.1.-, 2.3.1.179, 2.3.1.41
   hexadecanoyl-acp + H+ + Malonyl-acyl-carrierprotein- <-> 3-Oxostearoyl-[acp] + CO2 + ACP  (cytosol)
   Genes: bang:BBAG_0159

9. Beta-Ketoacyl-Acp Synthetase, EC 2.3.1.179, 2.3.1.180, 2.3.1.41
   Dodecanoyl-ACP + Malonyl-acyl-carrierprotein- <-> CO2 + 3-oxotetradecanoyl-acp + ACP  (cytosol)
   Genes: bang:BBAG_0159

10. 3-Oxo-Meristoyl-[Acyl-Carrier Protein] Reductase, EC 1.1.1.100, 2.3.1.85, 2.3.1.86
   HMA + NADP <-> 3-oxotetradecanoyl-acp + NADPH  (cytosol)
   Genes: bang:BBAG_0159 or dwd:DSCW_59070

11. FabD, EC 2.3.1.39, 2.3.1.85, 2.3.1.86
   Malonyl-CoA + H+ + ACP <-> CoA + Malonyl-acyl-carrierprotein-  (cytosol)
   Genes: bang:BBAG_0159

12. 3-oxo-decanoyl-[acyl-carrier protein] synthase, EC 2.3.1.179, 2.3.1.180, 2.3.1.41
   Octanoyl-ACP + Malonyl-acyl-carrierprotein- <-> 3-oxodecanoyl-acp + CO2 + ACP  (cytosol)
   Genes: bang:BBAG_0159

13. (3R)-3-Hydroxydecanoyl-[acyl-carrier-protein]:NADP+ oxidoreductase, EC 1.1.1.100, 2.3.1.85, 2.3.1.86
   (R)-3-Hydroxydecanoyl-[acyl-carrier protein] + NADP <-> NADPH + H+ + 3-oxodecanoyl-acp  (cytosol)
   Genes: bang:BBAG_0159 or dwd:DSCW_59070

14. 3-oxoacyl-[acyl-carrier-protein] synthase III, beta-ketoacyl-ACP synthase III / 3-ketoacyl-acyl carrier protein synthase III (KAS III), EC 2.3.1.179, 2.3.1.180, 2.3.1.38
   Acetyl-CoA + ACP <-> CoA + Acetyl-ACP  (cytosol)
   Genes: bang:BBAG_0159

15. 3-oxo-hexanoyl-[acyl-carrier protein] synthase, EC 2.3.1.179, 2.3.1.180, 2.3.1.41
   Butyryl-ACP + Malonyl-acyl-carrierprotein- <-> 3-Oxohexanoyl-[acp] + CO2 + ACP  (cytosol)
   Genes: bang:BBAG_0159

16. 3-Hydroxyhexanoyl-[Acyl-Carrier Protein] Reductase, EC 1.1.1.100, 2.3.1.85, 2.3.1.86
   NADP + D-3-Hydroxyhexanoyl-[acp] <-> NADPH + 3-Oxohexanoyl-[acp]  (cytosol)
   Genes: bang:BBAG_0159 or dwd:DSCW_59070

17. 3-oxo-octanoyl-[acyl-carrier protein] synthase, EC 2.3.1.179, 2.3.1.180, 2.3.1.41
   H+ + Hexanoyl-ACP + Malonyl-acyl-carrierprotein- <-> CO2 + 3-oxooctanoyl-acp + ACP  (cytosol)
   Genes: bang:BBAG_0159

18. (3R)-3-Hydroxyoctanoyl-[acyl-carrier-protein]:NADP+ oxidoreductase, EC 1.1.1.100, 2.3.1.85, 2.3.1.86
   (R)-3-Hydroxyoctanoyl-[acyl-carrier protein] + NADP <-> 3-oxooctanoyl-acp + NADPH + H+  (cytosol)
   Genes: bang:BBAG_0159 or dwd:DSCW_59070

19. Trans Dodec-2-Enoyl-[Acp] Reductase, EC 1.3.1.9, 2.3.1.86
   Dodecanoyl-ACP + NAD <-> (2E)-Dodecenoyl-[acp] + NADH + 2 H+  (cytosol)
   Genes: bang:BBAG_0159

20. Fatty-Acid Synthase, EC 2.3.1.85, 2.3.1.86, 4.2.1.58
   D-3-Hydroxydodecanoyl-[acp] <-> H2O + (2E)-Dodecenoyl-[acp]  (cytosol)
   Genes: bang:BBAG_0159

21. 2enoyl-acp reductase (c10:0), EC 1.3.1.9, 2.3.1.86
   Decanoyl-ACP + NAD <-> (2E)-Decenoyl-[acp] + NADH + 2 H+  (cytosol)
   Genes: bang:BBAG_0159

22. Fatty-Acid Synthase, EC 2.3.1.85, 2.3.1.86, 4.2.1.58
   (R)-3-Hydroxydecanoyl-[acyl-carrier protein] <-> H2O + H+ + (2E)-Decenoyl-[acp]  (cytosol)
   Genes: bang:BBAG_0159

23. Fatty-Acid Synthase, EC 2.3.1.85, 2.3.1.86, 4.2.1.58
   (R)-3-Hydroxyoctanoyl-[acyl-carrier protein] <-> (2E)-Octenoyl-[acp] + H2O  (cytosol)
   Genes: bang:BBAG_0159

24. Trans Oct-2-Enoyl-[Acp] Reductase, EC 1.3.1.9, 2.3.1.86
   Octanoyl-ACP + NAD <-> NADH + H+ + (2E)-Octenoyl-[acp]  (cytosol)
   Genes: bang:BBAG_0159

25. Fatty-Acid Synthase, EC 2.3.1.85, 2.3.1.86, 4.2.1.59
   HMA <-> (2E)-Tetradecenoyl-[acp] + H2O  (cytosol)
   Genes: bang:BBAG_0159

26. C-acyltransferase(decarboxylating, oxoacyl- and enoyl-reducing), EC 1.3.1.9, 2.3.1.86
   NAD + Myristoyl-ACP <-> NADH + 2 H+ + (2E)-Tetradecenoyl-[acp]  (cytosol)
   Genes: bang:BBAG_0159

27. 2enoyl-acp reductase (c16:0), EC 1.3.1.9, 2.3.1.86
   NAD + hexadecanoyl-acp <-> (2E)-Hexadecenoyl-[acp] + NADH + H+  (cytosol)
   Genes: bang:BBAG_0159

28. Fatty-Acid Synthase, EC 2.3.1.85, 2.3.1.86, 4.2.1.61
   2 H+ + R-3-hydroxypalmitoyl-acyl-carrierprotein- <-> H2O + (2E)-Hexadecenoyl-[acp]  (cytosol)
   Genes: bang:BBAG_0159

29. Trans Hex-2-Enoyl-[Acp]-Reductase, EC 1.3.1.9, 2.3.1.86
   Hexanoyl-ACP + NAD <-> (2E)-Hexenoyl-[acp] + NADH + H+  (cytosol)
   Genes: bang:BBAG_0159

30. Fatty-Acid Synthase, EC 2.3.1.85, 2.3.1.86, 4.2.1.58
   D-3-Hydroxyhexanoyl-[acp] <-> H2O + (2E)-Hexenoyl-[acp]  (cytosol)
   Genes: bang:BBAG_0159

31. 2enoyl-acp reductase (c4:0), EC 1.3.1.9, 2.3.1.86
   Butyryl-ACP + NAD <-> But-2-enoyl-[acyl-carrier protein] + NADH + 2 H+  (cytosol)
   Genes: bang:BBAG_0159

32. Crotonoyl-[Acyl-Carrier-Protein] Hydratase, EC 4.2.1.58
   (R)-3-Hydroxybutanoyl-[acyl-carrier protein] <-> H2O + But-2-enoyl-[acyl-carrier protein]  (cytosol)
   Genes: bang:BBAG_0159

33. ACCOACr, EC 6.4.1.2
   ATP + Acetyl-CoA + H2CO3 -> ADP + Phosphate + H+ + Malonyl-CoA  (cytosol)
   Genes: bado:BBMN23_0282

Genes: sij:SCIP_0629, pdo:PSDT_0775, btp:D805_1107, bang:BBAG_0159, dwd:DSCW_59070, bado:BBMN23_0282